A KEGG organism pathway
Organism: Methanocorpusculum labreanum (Prokaryotes > Archaea > Methanobacteriota > Methanocorpusculum)
Projected from a reference pathway through KEGG orthologs, so not all of it need apply to this organism.

## Reactions
* 3'-Phosphoadenylyl sulfate => Sulfite. Thioredoxin + 3'-Phosphoadenylyl sulfate <=> Thioredoxin disulfide + Sulfite + Adenosine 3',5'-bisphosphate (R02021, EC 1.8.4.8). Catalysed by phosphoadenosine phosphosulfate reductase: Mlab_0410.

Name of this pathway: Sulfur cycle - Methanocorpusculum labreanum
KEGG pathway mla01320
Class: Pathway map
